One subsystem of reduced_model (LewisLabUCSD/iCHO3K), a genome-scale metabolic model of an organism or community that the file does not name: 12 reactions and 11 genes.

1. L-alanine transaminase, EC 2.6.1.2
   2-Oxoglutarate + L-alanine <=> L-glutamate(1-) + pyruvate  (cytosol)
   Genes: (100760506) or (100768176)

2. glutamine synthetase, EC 6.3.1.2
   Ammonium + ATP(4-) + L-glutamate(1-) => H+ + ADP(3-) + phosphate + L-glutamine  (cytosol)
   Genes: 100764163

3. carbamoyl-phosphate synthase (ammonia) (mitochondria, EC 6.3.4.16, 6.3.5.5
   2 ATP(4-) + Bicarbonate + Ammonium => 2 H+ + 2 ADP(3-) + phosphate + Carbamoyl phosphate  (mitochondrion)
   Genes: 100760467

4. glutaminase (mitochondrial), EC 1.4.1.13, 1.4.7.1, 3.5.1.2
   H2O + L-glutamine => L-glutamate(1-) + Ammonium  (mitochondrion)
   Genes: (100689202) or (100774486)

5. 4-aminobutyrate transaminase, reversible (mitochondrial), EC 2.6.1.19
   2-Oxoglutarate + 4-Aminobutanoate, GABA <=> L-glutamate(1-) + Succinic semialdehyde  (mitochondrion)
   Genes: 100765485

6. glutamate dehydrogenase (NAD) (mitochondrial)
   H2O + NAD(1-) + L-glutamate(1-) <=> H+ + NADH(2-) + 2-Oxoglutarate + Ammonium  (mitochondrion)
   Genes: 100759948

7. glutamate dehydrogenase (NADP), mitochondrial, EC 1.4.1.13, 1.4.1.3, 1.4.1.4
   H2O + NADP(-3) + L-glutamate(1-) <=> H+ + NADPH(-4) + 2-Oxoglutarate + Ammonium  (mitochondrion)
   Genes: 100759948

8. glutathione oxidoreductase, EC 1.8.1.7
   H+ + NADPH(-4) + Oxidized glutathione => NADP(-3) + 2 Reduced glutathione  (mitochondrion)
   Genes: 100757970

9. 4-Aminobutyraldehyde:NAD+ oxidoreductase Urea cycle and metabolism of amino groups EC:1.2.1.3
   H2O + NADP(-3) + 4-Aminobutanal <=> 2 H+ + NADPH(-4) + 4-Aminobutanoate, GABA  (mitochondrion)

10. succinate-semialdehyde dehydrogenase (NAD) reversible (mitochondrial), EC 1.2.1.16, 1.2.1.24
   H2O + NAD(1-) + Succinic semialdehyde <=> 2 H+ + NADH(2-) + Succinate  (mitochondrion)
   Genes: 100764462

11. glutathione oxidoreductase
   H+ + NADPH(-4) + Oxidized glutathione => NADP(-3) + 2 Reduced glutathione  (cytosol)
   Genes: 100757970

12. 1-pyrroline-5-carboxylate dehydrogenase, mitochondrial, EC 1.2.1.88, 1.5.1.12
   2 H2O + NAD(1-) + 1-Pyrroline-5-carboxylate => H+ + NADH(2-) + L-glutamate(1-)  (mitochondrion)
   Genes: 100764994

Genes: 100764163, 100765485, 100760506, 100768176, 100760467, 100759948, 100689202, 100774486, 100757970, 100764994, 100764462

Subsystem: GLUTAMATE METABOLISM